KBase model GCF_001484605.1: Pyrimidine metabolism
Organism: Pseudarthrobacter sulfonivorans
37 reactions and 30 genes.
The model file names no subsystems; reactions are grouped by the subsystem or pathway that their identifiers have in BiGG, VMH, KEGG or MetaCyc, so a group may be only a fragment of its pathway.

1. ATP:CMP phosphotransferase (rxn00364_c0), EC 2.7.4.14, 2.7.4.25
   ATP + CMP + H+ ⇌ ADP + CDP  (cytosol)
   Genes: AU252_RS02690

2. 2'-Deoxycytidine diphosphate:oxidized-thioredoxin 2'-oxidoreductase (rxn06076_c0), EC 1.17.4.1
   CDP + trdrd → H2O + dCDP + trdox  (cytosol)
   Genes: AU252_RS20240 and AU252_RS20245 and AU252_RS20235

3. ATP:dCDP phosphotransferase (rxn01673_c0), EC 2.7.4.6
   ATP + dCDP ⇌ ADP + dCTP  (cytosol)
   Genes: AU252_RS20005

4. dCTP aminohydrolase (rxn01672_c0), EC 3.5.4.13
   H2O + H+ + dCTP → NH3 + dUTP  (cytosol)
   Genes: AU252_RS11650

5. ATP:dUDP phosphotransferase (rxn01678_c0), EC 2.7.4.6
   ATP + dUDP ⇌ ADP + dUTP  (cytosol)
   Genes: AU252_RS20005

6. dUTP nucleotidohydrolase (rxn01519_c0), EC 3.6.1.19, 3.6.1.23
   H2O + dUTP → PPi + 2 H+ + dUMP  (cytosol)
   Genes: AU252_RS02230

7. ATP:deoxyuridine 5'-phosphotransferase (rxn01518_c0), EC 2.7.1.21
   ATP + Deoxyuridine ⇌ ADP + H+ + dUMP  (cytosol)
   Genes: AU252_RS10815

8. 2'-Deoxyuridine 5'-monophosphate phosphohydrolase (rxn01521_c0), EC 3.1.3.5
   H2O + dUMP → Phosphate + Deoxyuridine  (cytosol)
   Genes: AU252_RS06715

9. deoxyuridine:orthophosphate 2-deoxy-D-ribosyltransferase (rxn01799_c0), EC 2.4.2.1, 2.4.2.23, 2.4.2.3
   Phosphate + Deoxyuridine ⇌ Uracil + deoxyribose-1-phosphate  (cytosol)
   Genes: AU252_RS03925

10. uracil hydro-lyase (adding D-ribose 5-phosphate;pseudouridine-5'-phosphate-forming) (rxn00776_c0), EC 3.2.-.-, 4.2.1.70
   Uracil + ribose-5-phosphate → H2O + Pseudouridine 5'-phosphate  (cytosol)
   Genes: AU252_RS17015 or (AU252_RS02460 and AU252_RS07025)

11. UMP:diphosphate phospho-alpha-D-ribosyltransferase (rxn00711_c0), EC 2.4.2.9
   Uracil + PRPP → PPi + H+ + UMP  (cytosol)
   Genes: AU252_RS06870 and AU252_RS20995

12. Uridine 5'-monophosphate phosphohydrolase (rxn00708_c0), EC 3.1.3.5
   H2O + UMP → Phosphate + Uridine  (cytosol)
   Genes: AU252_RS06715

13. ATP:UMP phosphotransferase (rxn00119_c0), EC 2.7.4.14, 2.7.4.22, 2.7.4.4
   ATP + H+ + UMP → ADP + UDP  (cytosol)

14. thymidine:phosphate deoxy-alpha-D-ribosyltransferase (rxn01146_c0), EC 2.4.2.2, 2.4.2.4
   Phosphate + Thymidine ⇌ Thymine + deoxyribose-1-phosphate  (cytosol)
   Genes: AU252_RS04410

15. 5,10-Methylenetetrahydrofolate:dUMP C-methyltransferase (rxn01520_c0), EC 2.1.1.45
   5-10-Methylenetetrahydrofolate + dUMP → dTMP + Dihydrofolate  (cytosol)
   Genes: AU252_RS16615

16. Thymidylate 5'-phosphohydrolase (rxn01145_c0), EC 3.1.3.35, 3.1.3.5
   H2O + dTMP → Phosphate + Thymidine  (cytosol)
   Genes: AU252_RS06715

17. ATP:thymidine 5'-phosphotransferase (rxn01143_c0), EC 2.7.1.21
   ATP + Thymidine ⇌ ADP + H+ + dTMP  (cytosol)
   Genes: AU252_RS10815

18. ATP:dTMP phosphotransferase (rxn01513_c0), EC 2.7.4.12, 2.7.4.13, 2.7.4.9
   ATP + H+ + dTMP ⇌ ADP + dTDP  (cytosol)
   Genes: AU252_RS06620 and AU252_RS12335

19. ATP:dTDP phosphotransferase (rxn01512_c0), EC 2.7.4.6
   ATP + dTDP ⇌ ADP + TTP  (cytosol)
   Genes: AU252_RS20005

20. ATP:dCMP phosphotransferase (rxn01219_c0), EC 2.7.4.14, 2.7.4.25
   ATP + H+ + dCMP ⇌ ADP + dCDP  (cytosol)
   Genes: AU252_RS02690

21. NADPH:oxidized-thioredoxin oxidoreductase (rxn05289_c0), EC 1.6.4.5, 1.8.1.9
   NADPH + H+ + trdox ⇌ NADP + trdrd  (cytosol)
   Genes: AU252_RS10380 and AU252_RS12050 and AU252_RS07795

22. 2'-Deoxyuridine 5'-diphosphate:oxidized-thioredoxin 2'-oxidoreductase (rxn06075_c0), EC 1.17.4.1
   UDP + trdrd → H2O + dUDP + trdox  (cytosol)
   Genes: AU252_RS20240 and AU252_RS20245 and AU252_RS20235

23. ATP:CDP phosphotransferase (rxn00409_c0), EC 2.7.4.6
   ATP + CDP ⇌ ADP + CTP  (cytosol)
   Genes: AU252_RS20005

24. UTP:ammonia ligase(ADP-forming) (rxn00410_c0), EC 6.3.4.2
   ATP + NH3 + UTP ⇌ ADP + Phosphate + CTP + 2 H+  (cytosol)
   Genes: AU252_RS02785

25. CTP aminohydrolase (rxn00407_c0), EC 3.5.4.13
   H2O + CTP + H+ → NH3 + UTP  (cytosol)
   Genes: AU252_RS11650

26. UTP:L-glutamine amido-ligase (ADP-forming) (rxn00412_c0), EC 6.3.4.2
   H2O + ATP + L-Glutamine + UTP → ADP + Phosphate + L-Glutamate + CTP + 2 H+  (cytosol)
   Genes: AU252_RS02785

27. ATP:UDP phosphotransferase (rxn00117_c0), EC 2.7.4.6
   ATP + UDP ⇌ ADP + UTP  (cytosol)
   Genes: AU252_RS20005

28. 2'-Deoxycytidine 5'-monophosphate phosphohydrolase (rxn01218_c0), EC 3.1.3.-, 3.1.3.5
   H2O + dCMP → Phosphate + Deoxycytidine  (cytosol)
   Genes: AU252_RS06715

29. Deoxycytidine aminohydrolase (rxn01800_c0), EC 3.5.4.14, 3.5.4.5
   H2O + H+ + Deoxycytidine → NH3 + Deoxyuridine  (cytosol)
   Genes: AU252_RS04415

30. Orotidine-5'-phosphate:diphosphate phospho-alpha-D-ribosyl-transferase (rxn01362_c0), EC 2.4.2.10
   PRPP + Orotate → PPi + H+ + Orotidylic acid  (cytosol)
   Genes: AU252_RS07625

31. orotidine-5'-phosphate carboxy-lyase (UMP-forming) (rxn00710_c0), EC 4.1.1.23
   H+ + Orotidylic acid → CO2 + UMP  (cytosol)
   Genes: AU252_RS21025

32. (S)-Dihydroorotate amidohydrolase (rxn01465_c0), EC 3.5.2.3
   H2O + S-Dihydroorotate ⇌ H+ + N-Carbamoyl-L-aspartate  (cytosol)
   Genes: AU252_RS21005

33. Cytidine-5'-monophosphate phosphohydrolase (rxn00363_c0), EC 3.1.3.5, 3.1.3.91
   H2O + CMP → Phosphate + Cytidine  (cytosol)
   Genes: AU252_RS06715

34. ITP:cytidine 5'-phosphotransferase (rxn00707_c0), EC 2.7.1.48
   ITP + Cytidine ⇌ CMP + H+ + IDP  (cytosol)
   Genes: AU252_RS02690

35. Cytidine aminohydrolase (rxn01368_c0), EC 3.5.4.5
   H2O + H+ + Cytidine → NH3 + Uridine  (cytosol)
   Genes: AU252_RS04415

36. hydrogen-carbonate:L-glutamine amido-ligase (ADP-forming, carbamate-phosphorylating) (rxn00414_c0), EC 6.3.5.5
   H2O + 2 ATP + L-Glutamine + H2CO3 → 2 ADP + Phosphate + L-Glutamate + 2 H+ + Carbamoylphosphate  (cytosol)
   Genes: AU252_RS21020 and AU252_RS21015

37. Carbamoyl-phosphate:L-aspartate carbamoyltransferase (rxn01018_c0), EC 2.1.3.2
   L-Aspartate + Carbamoylphosphate → Phosphate + H+ + N-Carbamoyl-L-aspartate  (cytosol)
   Genes: AU252_RS21000